Organism: Mus musculus
Category: Metabolic
Propagated by homology from PW034224

Description
A triglyceride (TG, triacylglycerol, TAG, or triacylglyceride) is an ester derived from glycerol and three fatty acids. Triglycerides are the main constituents of body fat in humans and other animals, as well as vegetable fat. They are also present in the blood to enable the bidirectional transference of adipose fat and blood glucose from the liver, and are a major component of human skin oils (Wikipedia). De novo biosynthesis of triglycerides is also known as the phosphatidic acid pathway, and it is mainly associated with the liver and adipose tissue. All membrane-localized enzymes are coloured dark green in the image. First, dihydroxyacetone phosphate (or glycerone phosphate) from glycolysis is used by the cytosolic enzyme glycerol-3-phosphate dehydrogenase [NAD(+)] to synthesize sn-glycerol 3-phosphate. Second, the mitochondrial outer membrane enzyme glycerol-3-phosphate acyltransferase esterifies an acyl-group to the sn-1 position of sn-glycerol 3-phosphate to form 1-acyl-sn-glycerol 3-phosphate (lysophosphatidic acid or LPA). The next three steps are localized to the endoplasmic reticulum membrane. The enzyme 1-acyl-sn-glycerol-3-phosphate acyltransferase converts LPA into phosphatidic acid (1,2-diacyl-sn-glycerol 3-phosphate) by esterifying an acyl-group to the sn-2 position of the glycerol backbone. Next, magnesium-dependent phosphatidate phosphatase catalyzes the conversion of phosphatidic acid into diacylglycerol. Last, the enzyme diacylglycerol O-acyltransferase synthesizes triacylglycerol from diacylglycerol and a fatty acyl-CoA.

Reactions and transport
1. NADH + Dihydroxyacetone phosphate + Hydrogen Ion => NAD + Glycerol 3-phosphate; catalyst: Glycerol-3-phosphate dehydrogenase [NAD(+)], cytoplasmic (Gpd1)
2. gamma-Linolenoyl-CoA + Glycerol 3-phosphate => Coenzyme A + LPA(18:3(6Z,9Z,12Z)/0:0); catalyst: Glycerol-3-phosphate acyltransferase 1, mitochondrial (Gpam)
3. Transport: LPA(18:3(6Z,9Z,12Z)/0:0) [Mitochondrial Outer Membrane] => LPA(18:3(6Z,9Z,12Z)/0:0) [Endoplasmic Reticulum Membrane]
4. LPA(18:3(6Z,9Z,12Z)/0:0) + Stearidonoyl-CoA => Coenzyme A + PA(18:3(6Z,9Z,12Z)/18:4(6Z,9Z,12Z,15Z)); catalyst: 1-acyl-sn-glycerol-3-phosphate acyltransferase beta (Agpat2)
5. Water + PA(18:3(6Z,9Z,12Z)/18:4(6Z,9Z,12Z,15Z)) => DG(18:3(6Z,9Z,12Z)/18:4(6Z,9Z,12Z,15Z)/0:0) + Phosphate; catalyst: Phosphatidate phosphatase LPIN1 (Lpin1)
6. DG(18:3(6Z,9Z,12Z)/18:4(6Z,9Z,12Z,15Z)/0:0) + Dihomo-gamma-Linolenoyl-CoA => Coenzyme A + TG(18:3(6Z,9Z,12Z)/18:4(6Z,9Z,12Z,15Z)/20:3(8Z,11Z,14Z)); catalyst: Diacylglycerol O-acyltransferase 1 (Dgat1)

Linked pathways
Glycolysis via Dihydroxyacetone phosphate

Proteins
Diacylglycerol O-acyltransferase 1 (Dgat1, Q9Z2A7); Glycerol-3-phosphate acyltransferase 1, mitochondrial (Gpam, Q61586); Phosphatidate phosphatase LPIN1 (Lpin1, Q91ZP3); 1-acyl-sn-glycerol-3-phosphate acyltransferase beta (Agpat2, Q8K3K7); Glycerol-3-phosphate dehydrogenase [NAD(+)], cytoplasmic (Gpd1, P13707)

Metabolites
Coenzyme A; DG(18:3(6Z,9Z,12Z)/18:4(6Z,9Z,12Z,15Z)/0:0); Dihomo-gamma-Linolenoyl-CoA; Dihydroxyacetone phosphate; Glycerol 3-phosphate; Hydrogen Ion; LPA(18:3(6Z,9Z,12Z)/0:0); NAD; NADH; PA(18:3(6Z,9Z,12Z)/18:4(6Z,9Z,12Z,15Z)); Phosphate; Stearidonoyl-CoA; TG(18:3(6Z,9Z,12Z)/18:4(6Z,9Z,12Z,15Z)/20:3(8Z,11Z,14Z)); Water; gamma-Linolenoyl-CoA

References
PMID 8944226

Pathway: De Novo Triacylglycerol Biosynthesis TG(18:3(6Z,9Z,12Z)/18:4(6Z,9Z,12Z,15Z)/20:3(8Z,11Z,14Z)) (SMP0066903, PW067913)